One subsystem of SRR9221928.asm1 (Gibbons-Lab/2021_microbiome_course_data), a genome-scale metabolic model of an organism or community that the file does not name: 6 reactions and 6 genes.
The model file names no subsystems; reactions are grouped by the subsystem or pathway that their identifiers have in BiGG, VMH, KEGG or MetaCyc, so a group may be only a fragment of its pathway.

- Formaldehyde + H2O + Nicotinamide adenine dinucleotide -> Formate + 2 H+ + Nicotinamide adenine dinucleotide - reduced in the cytosol. Aldehyde dehydrogenase  formaldehyde  NAD (EC 1.2.1.46), encoded by k141_293_236.
- 2 H+ [cytosol] + Menaquinol 8 [cytosol] + 0.5 O2 [cytosol] -> H2O [cytosol] + 2 H+ [extracellular space] + Menaquinone 8 [cytosol]. CYTBD2, encoded by k141_276_68 and k141_276_69.
- Ethanolamine + Reduced FMN + O2 -> Acetaldehyde + FMN C17H19N4O9P + Nitrite + 6 H+ in the cytosol. Nitronate Monooxygenase, encoded by k141_276_14 or k141_37_116.
- 6 Reduced ferredoxin + 8 H+ + Sulfite -> 6 Oxidized ferredoxin + 3 H2O + Hydrogen sulfide in the cytosol. MNXR84814, no gene assigned.
- Carboxymycobactin T (R=8 carbon, final carbon is carboxyl group) [cytosol] + Iron (Fe3+) [extracellular space] -> Iron(III) chelated carboxymycobactin T (R=8 carbon, final carbon is carboxyl group) [cytosol]. CMCBTFL, encoded by k141_293_19.
- Iron(III) chelated carboxymycobactin T (R=8 carbon, final carbon is carboxyl group) -> Carboxymycobactin T (R=8 carbon, final carbon is carboxyl group) + Iron (Fe3+) + H+ in the cytosol. CMCBTFU, encoded by k141_293_19.

Genes: k141_293_236, k141_293_19, k141_276_68, k141_276_69, k141_276_14, k141_37_116

Subsystem: Redox Metabolism